# Cardiolipin Biosynthesis CL(16:1(8Z)/20:4(5Z,8Z,11Z,14Z)/18:2(9Z,12Z)/18:2(9Z,12Z)) (SMP0209331)

Organism: Homo sapiens
Category: Metabolite Pathway / Metabolic

## Summary
Cardiolipin (CL) is an important component of the inner mitochondrial membrane where it constitutes about 20% of the total lipid composition. It is essential for the optimal function of numerous enzymes that are involved in mitochondrial energy metabolism (Wikipedia). Cardiolipin biosynthesis occurs mainly in the mitochondria, but there also exists an alternative synthesis route for CDP-diacylglycerol that takes place in the endoplasmic reticulum. This second route may supplement this pathway. All membrane-localized enzymes are coloured dark green in the image. First, dihydroxyacetone phosphate (or glycerone phosphate) from glycolysis is used by the cytosolic enzyme glycerol-3-phosphate dehydrogenase [NAD(+)] to synthesize sn-glycerol 3-phosphate. Second, the mitochondrial outer membrane enzyme glycerol-3-phosphate acyltransferase esterifies an acyl-group to the sn-1 position of sn-glycerol 3-phosphate to form 1-acyl-sn-glycerol 3-phosphate (lysophosphatidic acid or LPA). Third, the enzyme 1-acyl-sn-glycerol-3-phosphate acyltransferase converts LPA into phosphatidic acid (PA or 1,2-diacyl-sn-glycerol 3-phosphate) by esterifying an acyl-group to the sn-2 position of the glycerol backbone. PA is then transferred to the inner mitochondrial membrane to continue cardiolipin synthesis. Fourth, magnesium-dependent phosphatidate cytidylyltransferase catalyzes the conversion of PA into CDP-diacylglycerol. Fifth, CDP-diacylglycerol--glycerol-3-phosphate 3-phosphatidyltransferase synthesizes phosphatidylglycerophosphate (PGP). Sixth, phosphatidylglycerophosphatase and protein-tyrosine phosphatase dephosphorylates PGP to form phosphatidylglycerol (PG). Last, cardiolipin synthase catalyzes the synthesis of cardiolipin by transferring a phosphatidyl group from a second CDP-diacylglycerol to PG. It requires a divalent metal cation cofactor.

## References
PMID 16678169, PMID 21173190, PMID 22409430, PMID 16460752, PMID 24549054, PMID 7772607, PMID 14702039, PMID 17974005